A KEGG organism pathway
Organism: Jeongeupia sp. USM3 (Prokaryotes > Bacteria > Betaproteobacteria > Jeongeupia)
Projected from a reference pathway through KEGG orthologs, so not all of it need apply to this organism.
Only part of this genome's gene assignments is listed here.

Reactions:
- 1-Hydroxymethylnaphthalene => 1-Naphthaldehyde. 1-Hydroxymethylnaphthalene + NAD+ <=> 1-Naphthaldehyde + NADH + H+ (R06917, EC 1.1.1.1). Catalysed by S-(hydroxymethyl)glutathione dehydrogenase / alcohol dehydrogenase: BJP62_03540; acetaldehyde dehydrogenase / alcohol dehydrogenase: BJP62_02140; alcohol dehydrogenase: BJP62_11975.
- (2-Naphthyl)methanol => 2-Naphthaldehyde. (2-Naphthyl)methanol + NAD+ <=> 2-Naphthaldehyde + NADH + H+ (R06927, EC 1.1.1.1). Catalysed by S-(hydroxymethyl)glutathione dehydrogenase / alcohol dehydrogenase: BJP62_03540; acetaldehyde dehydrogenase / alcohol dehydrogenase: BJP62_02140; alcohol dehydrogenase: BJP62_11975.

This pathway is Naphthalene degradation - Jeongeupia sp. USM3.
KEGG pathway jeu00626
Class: Metabolism > Xenobiotics biodegradation and metabolism
